One subsystem of BPE_RA8 (Devlin-Moyer/macaw), a genome-scale metabolic model of an organism or community that the file does not name: 3 reactions and 3 genes.

1. indoleamine 2,3-dioxygenase;tryptophan dioxygenase;tryptophan 2,3-dioxygenase, EC 1.13.11.11, 1.13.11.52
   oxygen + L-tryptophan → N-formylkynurenine  (system)
   Genes: BP1233

2. kynurenine formamidase;arylformamidase, EC 3.5.1.9
   N-formylkynurenine + H2O → L-kynurenine + formate + H+  (system)
   Genes: BP0300

3. kynurenine hydrolase;kynureninase, EC 3.7.1.3
   L-kynurenine + H2O → anthranilate + L-alanine + H+  (system)
   Genes: BP0553

Genes: BP0553, BP1233, BP0300

Subsystem: L-tryptophan degradation XI (mammalian, via kynurenine)